One subsystem of filtered-Reactions.tbl (DriesClose/Validation-PaRMMoSaHN), a genome-scale metabolic model of an organism or community that the file does not name: 4 reactions and 1 gene.

1. Coniferyl aldehyde:NAD oxidoreductase, EC 1.2.1.68
   H2O + NAD + Ferulaldehyde => 2 H+ + NADH + Ferulate  (cytosol)
   Genes: OCPOBL_10960

2. Coniferyl aldehyde:NADP oxidoreductase, EC 1.2.1.68
   H2O + NADP + Ferulaldehyde => 2 H+ + NADPH + Ferulate  (cytosol)
   Genes: OCPOBL_10960

3. sinapoyl aldehyde:NAD oxidoreductase, EC 1.2.1.68
   H2O + NAD + Sinapaldehyde => 2 H+ + NADH + Sinapate  (cytosol)
   Genes: OCPOBL_10960

4. sinapoyl aldehyde:NADP oxidoreductase, EC 1.2.1.68
   H2O + NADP + Sinapaldehyde <=> 2 H+ + NADPH + Sinapate  (cytosol)
   Genes: OCPOBL_10960

Subsystem: ferulate and sinapate biosynthesis